Porphyrin and chlorophyll metabolism in Chlamydia trachomatis E/SotonE4
Subsystem of Path2Models BMID000000142812, a genome-scale metabolic model of Chlamydia trachomatis E/SotonE4. It holds 13 reactions and 20 genes.
The model assigns no subsystems; reactions are grouped by the KEGG pathway of their KEGG reaction, so a group may be only a fragment of its pathway. Arrows are two-way because the pipeline did not curate directions.

1. protoheme ferro-lyase (protoporphyrin-forming), EC 4.99.1.1
   2 H(+) + heme b <-> Fe(2+) + Protoporphyrin  (intracellular)
   Genes: SOTONE4_00514 or MetaCyc_GJU4_515_MONOMER
   KEGG R00310

2. protoporphyrinogen-IX:oxygen oxidoreductase, EC 1.3.3.4
   3 hydrogen peroxide + Protoporphyrin <-> protoporphyrinogen(2-) + 3 dioxygen  (intracellular)
   Genes: SOTONE4_00793 or MetaCyc_GJU4_790_MONOMER
   KEGG R03222

3. Coproporphyrinogen:oxygen oxidoreductase(decarboxylating), EC 1.3.3.3
   2 H(+) + dioxygen + coproporphyrinogen III(4-) <-> 2 CO(2) + 2 H2O + protoporphyrinogen(2-)  (intracellular)
   Genes: SOTONE4_00055 or SOTONE4_00794 or MetaCyc_GJU4_791_MONOMER
   KEGG R03220

4. coproporphyrinogen-III:S-adenosyl-L-methionine oxidoreductase(decarboxylating), EC 1.3.99.22
   2 CO(2) + 2 5'-deoxyadenosine + protoporphyrinogen(2-) + 2 L-methionine zwitterion <-> 2 S-adenosyl-L-methionine + coproporphyrinogen III(4-)  (intracellular)
   Genes: SOTONE4_00055 or SOTONE4_00794 or MetaCyc_GJU4_55_MONOMER
   KEGG R06895

5. Uroporphyrinogen-III carboxy-lyase, EC 4.1.1.37
   4 H(+) + uroporphyrinogen III(8-) <-> 4 CO(2) + coproporphyrinogen III(4-)  (intracellular)
   Genes: SOTONE4_00795 or MetaCyc_GJU4_792_MONOMER
   KEGG R03197

6. Uroporphyrinogen I carboxy-lyase, EC 4.1.1.37
   4 H(+) + uroporphyrinogen I <-> 4 CO(2) + coproporphyrinogen I  (intracellular)
   Genes: SOTONE4_00795 or MetaCyc_GJU4_792_MONOMER
   KEGG R04972

7. protoporphyrinogen IX:menaquinone oxidoreductase, EC 1.3.5.3
   Protoporphyrin + 3 Menaquinol <-> protoporphyrinogen(2-) + 3 Menaquinone  (intracellular)
   Genes: SOTONE4_00793
   KEGG R09489

8. Hydroxymethylbilane hydro-lyase(cyclizing), EC 4.2.1.75
   H2O + uroporphyrinogen III(8-) <-> preuroporphyrinogen(8-)  (intracellular)
   Genes: SOTONE4_00457
   KEGG R03165

9. porphobilinogen:(4-[2-carboxyethyl]-3-[carboxymethyl]pyrrol-2-yl)methyltransferase (hydrolysing), EC 2.5.1.61, 4.2.1.24, 4.3.1.8
   H2O + 4 porphobilinogen(1-) <-> 4 NH4(+) + preuroporphyrinogen(8-)  (intracellular)
   Genes: SOTONE4_00307
   KEGG R00084

10. 5-aminolevulinate hydro-lyase (adding 5-aminolevulinate and cyclizing; porphobilinogen-forming), EC 4.2.1.24
   H(+) + 2 H2O + porphobilinogen(1-) <-> 2 5-aminolevulinate  (intracellular)
   Genes: SOTONE4_00669 or MetaCyc_GJU4_667_MONOMER
   KEGG R00036

11. (S)-4-Amino-5-oxopentanoate 4,5-aminomutase, EC 5.4.3.8
   5-aminolevulinate <-> (S)-4-amino-5-oxopentanoic acid zwitterion  (intracellular)
   Genes: SOTONE4_00216 or MetaCyc_GJU4_221_MONOMER
   KEGG R02272

12. L-glutamate-semialdehyde: NADP+ oxidoreductase(L-glutamyl-tRNA(Glu)-forming), EC 1.2.1.70
   H(+) + NADPH + L-glutamyl-tRNA(Glu) <-> (S)-4-amino-5-oxopentanoic acid zwitterion + NADP(+) + tRNA(Glu)  (intracellular)
   Genes: SOTONE4_00701 or MetaCyc_GJU4_699_MONOMER
   KEGG R04109

13. L-glutamate:tRNA(Glu) ligase (AMP-forming), EC 6.1.1.17, 6.1.1.24
   ATP + L-glutamate + tRNA(Glu) <-> diphosphate(3-) + AMP + L-glutamyl-tRNA(Glu)  (intracellular)
   Genes: SOTONE4_00470 or MetaCyc_GJU4_472_MONOMER
   KEGG R05578

Genes: SOTONE4_00055, SOTONE4_00794, MetaCyc_GJU4_55_MONOMER, SOTONE4_00514, MetaCyc_GJU4_515_MONOMER, SOTONE4_00793, MetaCyc_GJU4_790_MONOMER, SOTONE4_00795, MetaCyc_GJU4_792_MONOMER, SOTONE4_00457, SOTONE4_00307, SOTONE4_00669, MetaCyc_GJU4_667_MONOMER, SOTONE4_00216, MetaCyc_GJU4_221_MONOMER, SOTONE4_00701, MetaCyc_GJU4_699_MONOMER, SOTONE4_00470, MetaCyc_GJU4_472_MONOMER, MetaCyc_GJU4_791_MONOMER